One subsystem of Lactobacillus plantarum 4_3 (Tjmoutinho/Lactobacillus), a genome-scale metabolic model of Lactiplantibacillus plantarum 4_3: 5 reactions and 4 genes.
The model file names no subsystems; reactions are grouped by the subsystem or pathway that their identifiers have in BiGG, VMH, KEGG or MetaCyc, so a group may be only a fragment of its pathway.

1. beta-D-Galactosyl-1,4-beta-D-glucosylceramide galactohydrolase, EC 3.2.1.23
   H2O + LacCer <-> Galactose + Glucocerebroside  (cytosol)
   Genes: 1382366_._3_._peg_._576

2. beta-D-Galactosyl-1,4-beta-D-glucosylceramide galactohydrolase, EC 3.2.1.23
   H2O + LacCer <-> beta D-Galactose + Glucocerebroside  (cytosol)
   Genes: 1382366_._3_._peg_._576

3. Sphingomyelin cholinephosphohydrolase, EC 3.1.4.12
   H2O + Sphingomyelin <-> H+ + Ceramide + Phosphocholine  (cytosol)
   Genes: 1382366_._3_._peg_._841

4. Acylneuraminyl hydrolase, EC 3.2.1.18
   Neu5Ac + Cerebroside <-> H2O + GM4  (cytosol)
   Genes: 1382366_._3_._peg_._1406

5. CDPcholine:sphingosine cholinephosphotransferase, EC 2.7.8.10
   CDPcholine + Sphingoid <-> CMP + H+ + Sphingosyl-phosphocholine  (cytosol)
   Genes: 1382366_._3_._peg_._2183

Genes: 1382366_._3_._peg_._576, 1382366_._3_._peg_._841, 1382366_._3_._peg_._1406, 1382366_._3_._peg_._2183

Subsystem: Sphingolipid metabolism